One subsystem of AGORA2 Escherichia coli N1, a genome-scale metabolic model of Escherichia coli N1, version 2.01: 29 reactions and 32 genes.

1. 4-amino-4-deoxychorismate synthase, EC 2.6.1.85
   chorismate + L-glutamine → 4-amino-4-deoxychorismate + L-glutamate  (cytosol)
   Genes: 1005567.3.1822_22.peg or 1005567.3.3502_21.peg
   MetaNetX MNXR30623

2. 4-aminobenzoate synthase, EC 4.1.3.38
   4-amino-4-deoxychorismate → 4-Aminobenzoate + H+ + Pyruvate  (cytosol)
   Genes: 1005567.3.1124.peg
   MetaNetX MNXR467

3. dihydropteroate synthase, EC 2.5.1.15
   2-Amino-4-hydroxy-6-hydroxymethyl-7,8-dihydropteridine + 4-Aminobenzoate → Dihydropteroate + H2O  (cytosol)
   Genes: (ECN1_RS06855 or WP_000764731.1) or WP_000445231.1
   MetaNetX MNXR1587

4. dihydrofolate synthase, EC 6.3.2.12
   ATP + Dihydropteroate + L-glutamate → ADP + 7,8-Dihydrofolate + H+ + phosphate  (cytosol)
   Genes: 1005567.3.2461_11_19.peg
   MetaNetX MNXR32670

5. dihydrofolate reductase, EC 1.5.1.3
   7,8-Dihydrofolate + NADP+ ⇌ Folate + NADPH  (cytosol)
   Genes: ECN1_RS14965 or (WP_000624375.1 or ECN1_RS21780)
   MetaNetX MNXR2269

6. Dihydrofolate Reductase, EC 1.5.1.3
   7,8-Dihydrofolate + H+ + NADPH ⇌ NADP+ + 5,6,7,8-Tetrahydrofolate  (cytosol)
   Genes: 1005567.3.141_12.peg
   Rhea 15012; KEGG R00939; MetaNetX MNXR97401

7. 5-Formyltetrahydrofolate:L-glutamate N-formiminotransferase
   5-formyltetrahydrofolate(2-) + L-glutamate ⇌ H+ + N-Formyl-L-glutamate + 5,6,7,8-Tetrahydrofolate  (cytosol)
   Genes: WP_000004473.1 or ECN1_RS06385

8. TetrahydrofolateL-glutamate gamma-ligase (ADP-forming), EC 6.3.2.17
   ATP + L-glutamate + 5,6,7,8-Tetrahydrofolate → ADP + H+ + phosphate + Tetrahydrofolyl-[Glu](2)  (cytosol)
   Genes: 1005567.3.2461_11_19.peg
   MetaNetX MNXR82872

9. Glutamate formiminotransferase (EC 2.1.2.5) @ Glutamate formyltransferase
   5-Formiminotetrahydrofolate + L-glutamate ⇌ N-Formimidoyl-L-glutamate + H+ + 5,6,7,8-Tetrahydrofolate  (cytosol)
   Genes: WP_000004473.1 or ECN1_RS06385
   MetaNetX MNXR32839

10. Glycine Cleavage System, EC 2.1.2.10
   Glycine + NAD+ + 5,6,7,8-Tetrahydrofolate → CO2 + 5,10-Methylenetetrahydrofolate + NADH + Ammonium  (cytosol)
   Genes: ECN1_RS10100 or WP_001028618.1
   MetaNetX MNXR83036

11. methylenetetrahydrofolate reductase NADPH2, EC 1.5.1.20
   5-Methyltetrahydrofolate + NADP+ ⇌ 2 H+ + 5,10-Methylenetetrahydrofolate + NADPH  (cytosol)
   Genes: ECN1_RS03195 or WP_000007523.1
   MetaNetX MNXR3645

12. Methylenetetrahydrofolate Dehydrogenase (NADP), EC 1.5.1.5
   5,10-Methylenetetrahydrofolate + NADP+ ⇌ 5,10-Methenyltetrahydrofolate + NADPH  (cytosol)
   Genes: ECN1_RS19700 and ECN1_RS19700
   Rhea 22815; KEGG R01220; MetaNetX MNXR101749

13. aminomethyltransferase
   5-formyltetrahydrofolate(2-) + H+ ⇌ H2O + 5,10-Methenyltetrahydrofolate  (cytosol)
   Genes: ECN1_RS10100 or WP_001028618.1
   MetaNetX MNXR2272

14. Methenyltetrahydrofolate Cyclohydrolase, EC 3.5.4.9
   H2O + 5,10-Methenyltetrahydrofolate ⇌ 10-Formyltetrahydrofolate + H+  (cytosol)
   Genes: ECN1_RS19700 and ECN1_RS19700
   Rhea 23703; KEGG R01655; MetaNetX MNXR101748

15. Folylpolyglutamate Synthetase (10Fthf), EC 6.3.2.17
   10-Formyltetrahydrofolate + ATP + 4 L-glutamate → 10-formyltetrahydrofolate-[Glu](5) + ADP + 3 H2O + H+ + phosphate  (cytosol)
   Genes: ECN1_RS10910 and ECN1_RS10910
   MetaNetX MNXR81305

16. formyltetrahydrofolate deformylase, EC 3.5.1.10
   10-Formyltetrahydrofolate + H2O → Formate + H+ + 5,6,7,8-Tetrahydrofolate  (cytosol)
   Genes: ECN1_RS16355 or WP_000555853.1
   MetaNetX MNXR2317

17. rxn03005
   N2-Formyl-N1-(5-phospho-D-ribosyl)glycinamide + 2 H+ + 5,6,7,8-Tetrahydrofolate ⇌ N1-(5-Phospho-D-ribosyl)glycinamide + H2O + 5,10-Methenyltetrahydrofolate  (cytosol)
   Genes: ECN1_RS10100 or WP_001028618.1

18. dihydropteroate synthase, EC 2.5.1.15
   2-Amino-4-hydroxy-6-hydroxymethyl-7,8-dihydropteridine diphosphate + 4-Aminobenzoate → Dihydropteroate + Diphosphate  (cytosol)
   Genes: 1005567.3.3331.peg
   MetaNetX MNXR69004

19. alkaline phosphatase (Dihydroneopterin), EC 3.1.3.1
   7,8-dihydroneopterin 3-triphosphate(4-) + 3 H2O → Dihydroneopterin + 2 H+ + 3 phosphate  (cytosol)
   Genes: WP_001490875.1 or ECN1_RS20415
   MetaNetX MNXR603

20. dihydroneopterin aldolase, EC 4.1.2.25
   Dihydroneopterin → 2-Amino-4-hydroxy-6-hydroxymethyl-7,8-dihydropteridine + glycolaldehyde  (cytosol)
   Genes: 1005567.3.3213_7.peg
   MetaNetX MNXR1567

21. 2-amino-4-hydroxy-6-hydroxymethyldihydropteridine diphosphokinase, EC 2.7.6.3
   2-Amino-4-hydroxy-6-hydroxymethyl-7,8-dihydropteridine + ATP → 2-Amino-4-hydroxy-6-hydroxymethyl-7,8-dihydropteridine diphosphate + AMP + H+  (cytosol)
   Genes: 1005567.3.237.peg
   MetaNetX MNXR55638

22. Meso-diaminopimelate D-dehydrogenase, EC 1.4.1.16
   meso-2,6-Diaminoheptanedioate + H2O + NADP+ ⇌ H+ + L-2-Amino-6-oxopimelate + NADPH + Ammonium  (cytosol)
   Genes: 1005567.3.2974.peg
   MetaNetX MNXR93769

23. Dihydroneopterin triphosphate pyrophosphatase, EC 3.6.1.-
   7,8-dihydroneopterin 3-triphosphate(4-) + H2O → Dihydroneopterin monophosphate + H+ + Diphosphate  (cytosol)
   MetaNetX MNXR1717

24. Dihydroneopterin monophosphate dephosphorylase, EC 3.6.1.-
   Dihydroneopterin monophosphate + H2O → Dihydroneopterin + phosphate  (cytosol)
   MetaNetX MNXR1716

25. 5-Formethyltetrahydrofolate Cyclo-Ligase, EC 6.3.3.2
   5-formyltetrahydrofolate(2-) + ATP → ADP + 5,10-Methenyltetrahydrofolate + phosphate  (cytosol)
   Genes: WP_000192751.1 or ECN1_RS08150
   Rhea 10491; KEGG R02301; MetaNetX MNXR99668

26. GTP 7, 8-8, 9-Dihydrolase, EC 3.5.4.16
   GTP + H2O → Formamidopyrimidine nucleoside triphosphate  (cytosol)
   Genes: ECN1_RS11695 or (WP_001065713.1 or ECN1_RS04510)
   MetaNetX MNXR2834

27. Formamidopyrimidine Nucleoside Triphosphate 7, 8-8, 9-Dihydrolase, EC 3.5.4.16
   Formamidopyrimidine nucleoside triphosphate + H2O → 2,5-Diaminopyrimidine nucleoside triphosphate + Formate + H+  (cytosol)
   Genes: ECN1_RS11695 or (ECN1_RS04510 or WP_001065713.1)
   MetaNetX MNXR85297

28. GTP 7, 8-8, 9-Dihydrolase, EC 3.5.4.16
   2,5-Diaminopyrimidine nucleoside triphosphate → 2,5-Diamino-6-(5-triphosphoryl-3,4-trihydroxy-2-oxopentyl)- amino-4-oxopyrimidine  (cytosol)
   Genes: ECN1_RS11695 or (WP_001065713.1 or ECN1_RS04510)
   MetaNetX MNXR74388

29. 2-Amino-4-Hydroxy-6- (Erythro-1, 2, 3-Trihydroxypropyl) Dihydropteridine Triphosphate 7, 8-8, 9-Dihydrolase, EC 3.5.4.16
   7,8-dihydroneopterin 3-triphosphate(4-) + H2O → 2,5-Diamino-6-(5-triphosphoryl-3,4-trihydroxy-2-oxopentyl)- amino-4-oxopyrimidine  (cytosol)
   Genes: ECN1_RS11695 or (ECN1_RS04510 or WP_001065713.1)
   MetaNetX MNXR74304

Subsystem: Folate metabolism